beta-Alanine metabolism in Lactiplantibacillus plantarum
Subsystem of Lactobacillus plantarum strain LY-78 (Tjmoutinho/Lactobacillus), a genome-scale metabolic model of Lactiplantibacillus plantarum. It holds 4 reactions and 4 genes.
The model file names no subsystems; reactions are grouped by the subsystem or pathway that their identifiers have in BiGG, VMH, KEGG or MetaCyc, so a group may be only a fragment of its pathway.

1. N-Acetyl-beta-alanine amidohydrolase, EC 3.5.1.21
   H2O + N-Acetyl-beta-alanine ⇌ Acetate + beta-Alanine  (cytosol)
   Genes: 1590_._293_._peg_._1409

2. 3-aminopropanal:NAD+ oxidoreductase, EC 1.2.1.-, 1.2.1.19, 1.2.1.3
   NADH + 2 H+ + beta-Alanine ⇌ H2O + NAD + 3-Aminopropanal  (cytosol)
   Genes: 1590_._293_._peg_._1839

3. beta-alanyl-CoA ammonia-lyase (acryloyl-CoA-forming), EC 4.3.1.6
   beta-Alanyl-CoA ⇌ NH3 + Acrylyl-CoA  (cytosol)
   Genes: 1590_._293_._peg_._1280

4. L-aspartate 1-carboxy-lyase (beta-alanine-forming), EC 4.1.1.11, 4.1.1.15
   L-Aspartate + H+ → CO2 + beta-Alanine  (cytosol)
   Genes: 1590_._293_._peg_._2045

Genes: 1590_._293_._peg_._1409, 1590_._293_._peg_._1280, 1590_._293_._peg_._2045, 1590_._293_._peg_._1839